One subsystem of AGORA2 Streptococcus mutans NV1996, a genome-scale metabolic model of Streptococcus mutans NV1996, version 2.01: 19 reactions and 20 genes.

reaction | equation | compartment | EC | gene rule | PMID
5aizc decarboxylase | 5-amino-1-(5-phospho-D-ribosyl)imidazole-4-carboxylate + H+ -> 5-amino-1-(5-phospho-D-ribosyl)imidazole + CO2 | cytosol | 4.1.1.21 | (SMU77_RS04075 and SMU77_RS04080) or SMU77_RS04075 or SMU77_RS04080 | -
5-Hydroxyisourate amidohydrolase | 5-Hydroxyisourate + H2O <-> 5-Hydroxy-2-oxo-4-ureido-2,5-dihydro-1H-imidazole-5-carboxylate + H+ | cytosol | - | SMU77_RS00645 or WP_002272585.1 | -
2-oxo-4-hydroxy-4-carboxy-5-ureidoimidazoline decarboxylase | 5-Hydroxy-2-oxo-4-ureido-2,5-dihydro-1H-imidazole-5-carboxylate + H+ -> Allantoin + CO2 | cytosol | 4.1.1.97 | WP_002292018.1 | -
Adenosine Deaminase | Adenosine + H2O + H+ -> Inosine + Ammonium | cytosol | 3.5.4.4 | SMU77_RS07050 or WP_002351262.1 | -
Purine-Nucleoside Phosphorylase (Inosine) | Inosine + phosphate <-> Hypoxanthine + alpha-D-Ribose 1-phosphate | cytosol | 2.4.2.1, 2.4.2.15 | (SMU77_RS03655 or SMU77_RS03645) or (WP_002351311.1 or WP_032526410.1) | -
Purine-Nucleoside Phosphorylase (Deoxyinosine) | Deoxyinosine + phosphate <-> 2-Deoxy-D-ribose 1-phosphate + Hypoxanthine | cytosol | 2.4.2.1, 2.4.2.4 | (SMU77_RS03645 or SMU77_RS03655) or (WP_032526410.1 or WP_002351311.1) | -
Purine-Nucleoside Phosphorylase (Deoxyadenosine) | 2-deoxyadenosine + phosphate <-> 2-Deoxy-D-ribose 1-phosphate + Adenine | cytosol | 2.4.2.1 | (SMU77_RS03645 or SMU77_RS03655) or (WP_032526410.1 or WP_002351311.1) | -
Purine-Nucleoside Phosphorylase (Deoxyguanosine) | Deoxyguanosine + phosphate <-> 2-Deoxy-D-ribose 1-phosphate + Guanine | cytosol | 2.4.2.1, 2.4.2.4 | (SMU77_RS03655 or SMU77_RS03645) or (WP_032526410.1 or WP_002351311.1) | -
Guanine Deaminase | Guanine + H2O + H+ -> Ammonium + Xanthine | cytosol | 3.5.4.3 | WP_002351262.1 or SMU77_RS07050 | -
Xanthine hydrolysis | H2O + Xanthine <-> 5-Ureido-4-imidazole carboxylate + H+ | cytosol | - | SMU77_RS00665 | -
5-Ureido-4-imidazole carboxylate hydrolase | 5-Ureido-4-imidazole carboxylate + H2O + 2 H+ <-> 4-Amino-5-imidazolecarboxylic acid + CO2 + Ammonium | cytosol | - | aguA [WP_002270783.1] or SMU77_RS09160 | -
Xanthine phosphoribosyltransferase, reversible | Diphosphate + Xanthosine 5-phosphate <-> 5-Phospho-alpha-D-ribose 1-diphosphate + Xanthine | cytosol | 2.4.2.22, 2.4.2.8 | SMU77_RS02965 or hpt [WP_002262637.1] | -
Xanthine:NAD+ Oxidoreductase | H2O + NAD+ + Xanthine -> H+ + NADH + Urate | cytosol | 1.17.1.4 | unknown gene and SMU77_RS03260 and unknown gene | -
Urate-3-ribonucleoside:orthophosphate D-ribosyltransferase | phosphate + Urate-3-ribonucleoside <-> alpha-D-Ribose 1-phosphate + Urate | cytosol | - | SMU77_RS06535 or WP_002291163.1 | -
Purine nucleoside:orthophosphate ribosyltransferase | Nebularine + phosphate <-> Purine + alpha-D-Ribose 1-phosphate | cytosol | - | WP_032526410.1 or WP_002351311.1 | -
Purine-Nucleoside Phosphorylase (Guanosine) | Guanosine + phosphate <-> Guanine + alpha-D-Ribose 1-phosphate | cytosol | 2.4.2.1, 2.4.2.15 | (SMU77_RS03645 or SMU77_RS03655) or (WP_032526410.1 or WP_002351311.1) | -
N-Formiminoglycine hydroxylase | N-Formimidoylglycine <-> 4-Imidazolone + H2O + H+ | cytosol | - | SMU77_RS00665 | -
5-Nucleotidase (IMP) | H2O + IMP -> Inosine + phosphate | cytosol | 3.1.3.5, 3.1.3.99 | SMU77_RS00640 | -
Ureidoglycine aminohydrolase | H2O + Ureidoglycine <-> Ammonium + (-)-Ureidoglycolate | cytosol | 3.5.3.26 | aguA [WP_002270783.1] or SMU77_RS09160 | -

Genes: SMU77_RS04075, SMU77_RS04080, SMU77_RS00645, WP_002272585.1, SMU77_RS07050, WP_002351262.1, WP_002292018.1, SMU77_RS00665, SMU77_RS00640, WP_032526410.1, WP_002351311.1, SMU77_RS03645, SMU77_RS03655, aguA, SMU77_RS09160, SMU77_RS06535, WP_002291163.1, SMU77_RS02965, hpt, SMU77_RS03260

Subsystem: Purine catabolism